Pyruvate metabolism - Burkholderia thailandensis USAMRU Malaysia #20
KEGG pathway bthm00620
Organism: Burkholderia thailandensis USAMRU Malaysia #20 (Prokaryotes > Bacteria > Betaproteobacteria > Burkholderia)
Projected from a reference pathway through KEGG orthologs, so not all of it need apply to this organism.
Class: Metabolism > Carbohydrate metabolism

[Pyruvate oxidation, pyruvate => acetyl-CoA (module M00307, complete in this genome)]
1. Pyruvate + Thiamin diphosphate => 2-(alpha-Hydroxyethyl)thiamine diphosphate. Pyruvate + Thiamin diphosphate <=> 2-(alpha-Hydroxyethyl)thiamine diphosphate + CO2 (R00014, EC 1.2.4.1). Catalysed by pyruvate dehydrogenase E1 component subunit alpha: pdhA (BTRA_3711); pyruvate dehydrogenase E1 component subunit beta: pDH2 (BTRA_3712); pyruvate dehydrogenase E1 component: aceE (BTRA_1789), aceE (BTRA_5723).
2. 2-(alpha-Hydroxyethyl)thiamine diphosphate + Enzyme N6-(lipoyl)lysine <=> [Dihydrolipoyllysine-residue acetyltransferase] S-acetyldihydrolipoyllysine + Thiamin diphosphate (R03270, EC 1.2.4.1). Catalysed by pyruvate dehydrogenase E1 component subunit alpha: pdhA; pyruvate dehydrogenase E1 component subunit beta: pDH2; pyruvate dehydrogenase E1 component: aceE.
3. [Dihydrolipoyllysine-residue acetyltransferase] S-acetyldihydrolipoyllysine <=> Acetyl-CoA + Enzyme N6-(dihydrolipoyl)lysine. Acetyl-CoA + Enzyme N6-(dihydrolipoyl)lysine <=> CoA + [Dihydrolipoyllysine-residue acetyltransferase] S-acetyldihydrolipoyllysine (R02569, EC 2.3.1.12). Catalysed by pyruvate dehydrogenase E2 component (dihydrolipoyllysine-residue acetyltransferase): aceF (BTRA_1790), BTRA_3713.
- Alternative to steps 1-3: Pyruvate => Acetyl-CoA. Pyruvate + CoA + NAD+ <=> Acetyl-CoA + CO2 + NADH + H+ (R00209, EC 1.2.1.104). Catalysed by pyruvate dehydrogenase E1 component subunit alpha: pdhA; pyruvate dehydrogenase E1 component subunit beta: pDH2; pyruvate dehydrogenase E1 component: aceE; dihydrolipoyl dehydrogenase: lpdA (BTRA_4977), lpdA (BTRA_2509), lpdA (BTRA_1791); pyruvate dehydrogenase E2 component (dihydrolipoyllysine-residue acetyltransferase): aceF, BTRA_3713.
4. Enzyme N6-(dihydrolipoyl)lysine <=> Enzyme N6-(lipoyl)lysine. Enzyme N6-(dihydrolipoyl)lysine + NAD+ <=> Enzyme N6-(lipoyl)lysine + NADH + H+ (R07618, EC 1.8.1.4). Catalysed by dihydrolipoyl dehydrogenase: lpdA.

[Phosphate acetyltransferase-acetate kinase pathway, acetyl-CoA => acetate (module M00579, complete in this genome)]
1. Acetyl-CoA <=> Acetyl phosphate. Acetyl-CoA + Orthophosphate <=> CoA + Acetyl phosphate (R00230, EC 2.3.1.8). Catalysed by phosphate acetyltransferase: BTRA_5470.
2. Acetyl phosphate <=> Acetate. ATP + Acetate <=> ADP + Acetyl phosphate (R00315, EC 2.7.2.1). Catalysed by acetate kinase: ackA (BTRA_5469).

[CAM (Crassulacean acid metabolism), dark (module M00168, complete in this genome)]
1. Phosphoenolpyruvate + CO2 => Oxaloacetate. Orthophosphate + Oxaloacetate <=> H2O + Phosphoenolpyruvate + CO2 (R00345, EC 4.1.1.31). Catalysed by phosphoenolpyruvate carboxylase: BTRA_3147.
2. Oxaloacetate <=> (S)-Malate. (S)-Malate + NAD+ <=> Oxaloacetate + NADH + H+ (R00342, EC 1.1.1.37). Catalysed by malate dehydrogenase: mdh (BTRA_5712), mdh (BTRA_4065).

[Further reactions]
- (S)-Malate <=> Pyruvate + CO2. (S)-Malate + NADP+ <=> Pyruvate + CO2 + NADPH + H+ (R00216, EC 1.1.1.40). Catalysed by malate dehydrogenase (oxaloacetate-decarboxylating)(NADP+): BTRA_771, BTRA_1091.
- Pyruvate <=> Phosphoenolpyruvate. ATP + Pyruvate + H2O <=> AMP + Phosphoenolpyruvate + Orthophosphate (R00199, EC 2.7.9.2). Catalysed by pyruvate, water dikinase: ppsA (BTRA_2011).
- Phosphoenolpyruvate => Pyruvate. ATP + Pyruvate <=> ADP + Phosphoenolpyruvate (R00200, EC 2.7.1.40). Catalysed by pyruvate kinase: pyk (BTRA_3352), pyk (BTRA_5258).
- Acetyl phosphate => Acetate. Acetyl phosphate + H2O <=> Acetate + Orthophosphate (R00317, EC 3.6.1.7). Catalysed by acylphosphatase: acyP (BTRA_4919).
- Acetate <=> Acetyl adenylate. ATP + Acetate <=> Diphosphate + Acetyl adenylate (R00316, EC 6.2.1.1). Catalysed by acetyl-CoA synthetase: BTRA_3880, BTRA_2688, acs (BTRA_4686), BTRA_3710.
- Acetyl adenylate <=> Acetyl-CoA. Acetyl adenylate + CoA <=> AMP + Acetyl-CoA (R00236, EC 6.2.1.1). Catalysed by acetyl-CoA synthetase: BTRA_3880, BTRA_2688, acs, BTRA_3710.
- Acetyl-CoA => Acetoacetyl-CoA. 2 Acetyl-CoA <=> CoA + Acetoacetyl-CoA (R00238, EC 2.3.1.16, 2.3.1.9). Catalysed by acetyl-CoA C-acetyltransferase: BTRA_235, BTRA_482, BTRA_2214, BTRA_2219, BTRA_2105.
- Acetyl-CoA => (S)-Malate. (S)-Malate + CoA <=> Acetyl-CoA + H2O + Glyoxylate (R00472, EC 2.3.3.9). Catalysed by malate synthase: aceB (BTRA_1958), glcB (BTRA_4732).
- Acetate <=> Acetyl-CoA. Succinyl-CoA + Acetate <=> Acetyl-CoA + Succinate (R10343, EC 2.8.3.18). Catalysed by succinyl-CoA:acetate CoA-transferase: BTRA_4575.
- Acetyl-CoA => Malonyl-CoA. ATP + Acetyl-CoA + HCO3- <=> ADP + Orthophosphate + Malonyl-CoA (R00742, EC 6.4.1.2). Catalysed by acetyl-CoA carboxylase, biotin carboxylase subunit: accC (BTRA_1066); acetyl-CoA carboxylase carboxyl transferase subunit alpha: accA (BTRA_4002), accA (BTRA_1907); acetyl-CoA carboxylase carboxyl transferase subunit beta: accD (BTRA_3470); acetyl-CoA carboxylase biotin carboxyl carrier protein: accB (BTRA_1067).
- Acetyl-CoA => alpha-Isopropylmalate. alpha-Isopropylmalate + CoA <=> Acetyl-CoA + 3-Methyl-2-oxobutanoic acid + H2O (R01213, EC 2.3.3.13). Catalysed by 2-isopropylmalate synthase: leuA (BTRA_119), leuA (BTRA_2953).
- (R)-Lactate => Pyruvate. (R)-Lactate + 2 Ferricytochrome c <=> Pyruvate + 2 Ferrocytochrome c + 2 H+ (R00197, EC 1.1.2.4). Catalysed by D-lactate dehydrogenase (cytochrome): BTRA_1192.
- (R)-Lactate <=> Pyruvate. (R)-Lactate + NAD+ <=> Pyruvate + NADH + H+ (R00704, EC 1.1.1.28). Catalysed by D-lactate dehydrogenase: BTRA_1303.
- Phosphoenolpyruvate => Pyruvate. Nucleoside triphosphate + Pyruvate <=> NDP + Phosphoenolpyruvate (R02320, EC 2.7.1.40). Catalysed by pyruvate kinase: pyk.
- Oxaloacetate <=> Phosphoenolpyruvate. GTP + Oxaloacetate <=> GDP + Phosphoenolpyruvate + CO2 (R00431, EC 4.1.1.32). Catalysed by phosphoenolpyruvate carboxykinase (GTP): BTRA_2814.
- Oxaloacetate <=> Phosphoenolpyruvate. ITP + Oxaloacetate <=> IDP + Phosphoenolpyruvate + CO2 (R00726, EC 4.1.1.32). Catalysed by phosphoenolpyruvate carboxykinase (GTP): BTRA_2814.
- (S)-Malate <=> Fumarate. (S)-Malate <=> Fumarate + H2O (R01082, EC 4.2.1.2). Catalysed by fumarate hydratase, class I: BTRA_4689; fumarate hydratase, class II: fumC (BTRA_1602).
- (S)-Lactate => Pyruvate. (S)-Lactate + 2 Ferricytochrome c <=> Pyruvate + 2 Ferrocytochrome c + 2 H+ (R00196, EC 1.1.2.3). Catalysed by L-lactate dehydrogenase (cytochrome): BTRA_3594, BTRA_5297, BTRA_5636.
- Ethanol <=> Acetaldehyde. Ethanol + NADP+ <=> Acetaldehyde + NADPH + H+ (R00746, EC 1.1.1.2). Catalysed by alcohol dehydrogenase (NADP+): BTRA_423.
- Acetaldehyde <=> Acetyl-CoA. Acetaldehyde + CoA + NAD+ <=> Acetyl-CoA + NADH + H+ (R00228, EC 1.2.1.10). Catalysed by acetaldehyde dehydrogenase: BTRA_5625.
- Acetaldehyde <=> Acetate. Acetaldehyde + NAD+ + H2O <=> Acetate + NADH + H+ (R00710, EC 1.2.1.3). Catalysed by aldehyde dehydrogenase (NAD+): BTRA_3141, BTRA_2229.
- Acetaldehyde <=> Acetate. Acetaldehyde + NADP+ + H2O <=> Acetate + NADPH + H+ (R00711, EC 1.2.1.-). Catalysed by aldehyde dehydrogenase: acoD (BTRA_634).
- Ethanol <=> Acetaldehyde. Ethanol + NAD+ <=> Acetaldehyde + NADH + H+ (R00754, EC 1.1.1.1). Catalysed by S-(hydroxymethyl)glutathione dehydrogenase / alcohol dehydrogenase: BTRA_3330; alcohol dehydrogenase, propanol-preferring: BTRA_5481, BTRA_5511; alcohol dehydrogenase: BTRA_2295.
- (R)-S-Lactoylglutathione => (R)-Lactate. (R)-S-Lactoylglutathione + H2O <=> Glutathione + (R)-Lactate (R01736, EC 3.1.2.6). Catalysed by hydroxyacylglutathione hydrolase: gloB (BTRA_2794), BTRA_723.
- (R)-Lactaldehyde <=> Methylglyoxal. (R)-Lactaldehyde + NAD+ <=> Methylglyoxal + NADH + H+ (R02527, EC 1.1.1.79). Catalysed by glyoxylate/hydroxypyruvate reductase: ghrA (BTRA_265).
- (R)-S-Lactoylglutathione <=> Methylglyoxal. (R)-S-Lactoylglutathione <=> Glutathione + Methylglyoxal (R02530, EC 4.4.1.5). Catalysed by lactoylglutathione lyase: gloA (BTRA_3463).

[Other genes on the map]
- BTRA_1617: NADP oxidoreductase coenzyme F420-dependent family protein [K00090; EC 1.1.1.79, 1.1.1.81, 1.1.1.215]
- ghrB (BTRA_2256): glyoxylate/hydroxypyruvate reductase B [K00090; EC 1.1.1.79, 1.1.1.81, 1.1.1.215]

[Compounds on the reference map, across all species]
Pyruvate; Acetyl-CoA; Acetate; Oxaloacetate; Succinate; Formate; Thiamin diphosphate; Phosphoenolpyruvate; Malonyl-CoA; Acetaldehyde; Fumarate; (S)-Malate; (S)-Lactate; Acetyl phosphate; (R)-Lactate; Acetoacetyl-CoA; (S)-Lactaldehyde; Ethanol; Methylglyoxal; (R)-Lactaldehyde; (R)-2-Hydroxybutane-1,2,4-tricarboxylate; (R)-2-Ethylmalate; alpha-Isopropylmalate; Acetylenedicarboxylate; (R)-S-Lactoylglutathione; 2-Hydroxyethylenedicarboxylate; 2-(alpha-Hydroxyethyl)thiamine diphosphate; Acetyl adenylate; 2-Propylmalate; Enzyme N6-(lipoyl)lysine; Enzyme N6-(dihydrolipoyl)lysine; [Dihydrolipoyllysine-residue acetyltransferase] S-acetyldihydrolipoyllysine

[Modules complete in this genome]
- Phosphate acetyltransferase-acetate kinase pathway, acetyl-CoA => acetate (M00579)
- CAM (Crassulacean acid metabolism), dark (M00168)
- Pyruvate oxidation, pyruvate => acetyl-CoA (M00307)

[Related pathways]
- Glycolysis / Gluconeogenesis; Citrate cycle (TCA cycle); Fatty acid biosynthesis; Alanine, aspartate and glutamate metabolism; Glycine, serine and threonine metabolism; Valine, leucine and isoleucine biosynthesis; Lysine biosynthesis; Glyoxylate and dicarboxylate metabolism; Propanoate metabolism; Butanoate metabolism; Nicotinate and nicotinamide metabolism
